Cardiolipin Biosynthesis CL(18:4(6Z,9Z,12Z,15Z)/16:0/18:0/18:0) (SMP0297185)

Organism: Mus musculus
Category: Metabolite Pathway / Metabolic

Summary:
Cardiolipin (CL) is an important component of the inner mitochondrial membrane where it constitutes about 20% of the total lipid composition. It is essential for the optimal function of numerous enzymes that are involved in mitochondrial energy metabolism (Wikipedia). Cardiolipin biosynthesis occurs mainly in the mitochondria, but there also exists an alternative synthesis route for CDP-diacylglycerol that takes place in the endoplasmic reticulum. This second route may supplement this pathway. All membrane-localized enzymes are coloured dark green in the image. First, dihydroxyacetone phosphate (or glycerone phosphate) from glycolysis is used by the cytosolic enzyme glycerol-3-phosphate dehydrogenase [NAD(+)] to synthesize sn-glycerol 3-phosphate. Second, the mitochondrial outer membrane enzyme glycerol-3-phosphate acyltransferase esterifies an acyl-group to the sn-1 position of sn-glycerol 3-phosphate to form 1-acyl-sn-glycerol 3-phosphate (lysophosphatidic acid or LPA). Third, the enzyme 1-acyl-sn-glycerol-3-phosphate acyltransferase converts LPA into phosphatidic acid (PA or 1,2-diacyl-sn-glycerol 3-phosphate) by esterifying an acyl-group to the sn-2 position of the glycerol backbone. PA is then transferred to the inner mitochondrial membrane to continue cardiolipin synthesis. Fourth, magnesium-dependent phosphatidate cytidylyltransferase catalyzes the conversion of PA into CDP-diacylglycerol. Fifth, CDP-diacylglycerol--glycerol-3-phosphate 3-phosphatidyltransferase synthesizes phosphatidylglycerophosphate (PGP). Sixth, phosphatidylglycerophosphatase and protein-tyrosine phosphatase dephosphorylates PGP to form phosphatidylglycerol (PG). Last, cardiolipin synthase catalyzes the synthesis of cardiolipin by transferring a phosphatidyl group from a second CDP-diacylglycerol to PG. It requires a divalent metal cation cofactor.

Reactions among these elements:
1. Dihydroxyacetone phosphate + NADH => Glycerol 3-phosphate + NAD; catalysed by Glycerol-3-phosphate dehydrogenase [NAD(+)], cytoplasmic (Gpd1)
2. Stearidonoyl-CoA + Glycerol 3-phosphate => Coenzyme A + LysoPA(18:4(6Z,9Z,12Z,15Z)/0:0); catalysed by Glycerol-3-phosphate acyltransferase (Gpam)

Proteins:
Glycerol-3-phosphate dehydrogenase [NAD(+)], cytoplasmic (Gpd1, P13707); Glycerol-3-phosphate dehydrogenase [NAD(+)], cytoplasmic (Gpd1, Q5DTS5); 1-Acyl-sn-glycerol-3-phosphate acyltransferase epsilon (Agpat5, Q9D1E8); 1-acyl-sn-glycerol-3-phosphate acyltransferase epsilon (Agpat5, Q8CGN6); Phosphatidate cytidylyltransferase 2 (Cds2, Q99L43); Phosphatidate cytidylyltransferase 2 (Cds2, Q6NSU1); CDP-diacylglycerol--glycerol-3-phosphate 3-phosphatidyltransferase, mitochondrial (Pgs1, Q8BHF7); CDP-diacylglycerol--glycerol-3-phosphate 3-phosphatidyltransferase, mitochondrial (Pgs1, Q8R4R7); Phosphatidylglycerophosphatase and protein-tyrosine phosphatase 1 (Ptpmt1, Q66GT5); Phosphatidylglycerophosphatase and protein-tyrosine phosphatase 1 (Ptpmt1, Q9D622); Glycerol-3-phosphate acyltransferase; Cardiolipin synthase

Genes in the diagram:
Gpam, Crls1

Metabolites:
CDP-DG(18:0/18:0); Coenzyme A; Cytidine monophosphate; Cytidine triphosphate; Dihydroxyacetone phosphate; Glycerol 3-phosphate; Hydrogen Ion; LysoPA(18:4(6Z,9Z,12Z,15Z)/0:0); NAD; NADH; PA(18:4(6Z,9Z,12Z,15Z)/16:0); PG(16:0/16:0); Phosphate; Pyrophosphate; Stearidonoyl-CoA; Water

References:
PMID 3027100, PMID 3755721, PMID 3015943, PMID 1721057, PMID 16682971, PMID 16141072